One subsystem of Lactobacillus acetotolerans strain UBA4840 (Tjmoutinho/Lactobacillus), a genome-scale metabolic model of Lactobacillus acetotolerans: 26 reactions and 28 genes.
The model file names no subsystems; reactions are grouped by the subsystem or pathway that their identifiers have in BiGG, VMH, KEGG or MetaCyc, so a group may be only a fragment of its pathway.

1. ATP:CMP phosphotransferase, EC 2.7.4.14, 2.7.4.25
   ATP + CMP + H+ <=> ADP + CDP  (cytosol)
   Genes: 1600_._18_._peg_._247

2. ATP:dCMP phosphotransferase, EC 2.7.4.14, 2.7.4.25
   ATP + H+ + dCMP <=> ADP + dCDP  (cytosol)
   Genes: 1600_._18_._peg_._247

3. dCMP aminohydrolase, EC 3.5.4.12
   H2O + H+ + dCMP => NH3 + dUMP  (cytosol)
   Genes: 1600_._18_._peg_._160

4. ATP:deoxyuridine 5'-phosphotransferase, EC 2.7.1.21
   ATP + Deoxyuridine <=> ADP + H+ + dUMP  (cytosol)
   Genes: 1600_._18_._peg_._104

5. ATP:dUMP phosphotransferase, EC 2.7.4.4, 2.7.4.9
   ATP + H+ + dUMP <=> ADP + dUDP  (cytosol)
   Genes: 1600_._18_._peg_._180

6. Orotidine-5'-phosphate:diphosphate phospho-alpha-D-ribosyl-transferase, EC 2.4.2.10
   PRPP + Orotate => PPi + H+ + Orotidylic acid  (cytosol)
   Genes: 1600_._18_._peg_._30

7. orotidine-5'-phosphate carboxy-lyase (UMP-forming), EC 4.1.1.23
   H+ + Orotidylic acid => CO2 + UMP  (cytosol)
   Genes: 1600_._18_._peg_._31

8. ATP:UMP phosphotransferase, EC 2.7.4.14, 2.7.4.22, 2.7.4.4
   ATP + H+ + UMP <=> ADP + UDP  (cytosol)
   Genes: 1600_._18_._peg_._349 or 1600_._18_._peg_._180

9. (S)-Dihydroorotate amidohydrolase, EC 3.5.2.3
   H2O + S-Dihydroorotate <=> H+ + N-Carbamoyl-L-aspartate  (cytosol)
   Genes: 1600_._18_._peg_._1164

10. ITP:cytidine 5'-phosphotransferase, EC 2.7.1.48
   ITP + Cytidine <=> CMP + H+ + IDP  (cytosol)
   Genes: 1600_._18_._peg_._247

11. 2',3'-Cyclic CMP 3'-nucleotidohydrolase, EC 3.1.4.16
   H2O + 2',3'-Cyclic CMP => H+ + 3'-CMP  (cytosol)
   Genes: 1600_._18_._peg_._660

12. 2',3'-Cyclic UMP 3'-nucleotidohydrolase, EC 3.1.4.16
   H2O + 2',3'-Cyclic UMP => H+ + 3'-UMP  (cytosol)
   Genes: 1600_._18_._peg_._660

13. UTP:L-glutamine amido-ligase (ADP-forming), EC 6.3.4.2
   H2O + ATP + L-Glutamine + UTP => ADP + Phosphate + L-Glutamate + CTP + 2 H+  (cytosol)
   Genes: 1600_._18_._peg_._1102

14. UTP:ammonia ligase(ADP-forming), EC 6.3.4.2
   ATP + NH3 + UTP <=> ADP + Phosphate + CTP + 2 H+  (cytosol)
   Genes: 1600_._18_._peg_._1102

15. 2'-Deoxyuridine 5'-triphosphate:oxydized-thioredoxin 2'-oxidoreductase, EC 1.17.4.2
   CTP + trdrd => H2O + dCTP + trdox  (cytosol)

16. NADPH:oxidized-thioredoxin oxidoreductase, EC 1.6.4.5, 1.8.1.9
   NADPH + H+ + trdox <=> NADP + trdrd  (cytosol)
   Genes: 1600_._18_._peg_._1183 or 1600_._18_._peg_._636

17. hydrogen-carbonate:L-glutamine amido-ligase (ADP-forming, carbamate-phosphorylating), EC 6.3.5.5
   H2O + 2 ATP + L-Glutamine + H2CO3 => 2 ADP + Phosphate + L-Glutamate + 2 H+ + Carbamoylphosphate  (cytosol)
   Genes: (1600_._18_._peg_._1162 or 1600_._18_._peg_._485 or 1600_._18_._peg_._513) and (1600_._18_._peg_._1163 or 1600_._18_._peg_._486)

18. Carbamoyl-phosphate:L-aspartate carbamoyltransferase, EC 2.1.3.2
   L-Aspartate + Carbamoylphosphate => Phosphate + H+ + N-Carbamoyl-L-aspartate  (cytosol)
   Genes: 1600_._18_._peg_._1165

19. ATP:thymidine 5'-phosphotransferase, EC 2.7.1.21
   ATP + Thymidine <=> ADP + H+ + dTMP  (cytosol)
   Genes: 1600_._18_._peg_._104

20. ATP:dTMP phosphotransferase, EC 2.7.4.12, 2.7.4.13, 2.7.4.9
   ATP + H+ + dTMP <=> ADP + dTDP  (cytosol)
   Genes: 1600_._18_._peg_._298

21. Deoxycytidine aminohydrolase, EC 3.5.4.14, 3.5.4.5
   H2O + H+ + Deoxycytidine => NH3 + Deoxyuridine  (cytosol)
   Genes: 1600_._18_._peg_._172

22. Cytidine aminohydrolase, EC 3.5.4.5
   H2O + H+ + Cytidine => NH3 + Uridine  (cytosol)
   Genes: 1600_._18_._peg_._172

23. Uridine:phosphate alpha-D-ribosyltransferase, EC 2.4.2.2, 2.4.2.3
   Phosphate + Uridine <=> Uracil + Ribose 1-phosphate  (cytosol)
   Genes: 1600_._18_._peg_._79 or 1600_._18_._peg_._80

24. uracil hydro-lyase (adding D-ribose 5-phosphate;pseudouridine-5'-phosphate-forming), EC 3.2.-.-, 4.2.1.70
   Uracil + ribose-5-phosphate => H2O + Pseudouridine 5'-phosphate  (cytosol)
   Genes: 1600_._18_._peg_._250 and 1600_._18_._peg_._487

25. UMP:diphosphate phospho-alpha-D-ribosyltransferase, EC 2.4.2.9
   Uracil + PRPP => PPi + H+ + UMP  (cytosol)
   Genes: (1600_._18_._peg_._1059 or 1600_._18_._peg_._33) and 1600_._18_._peg_._108

26. dUTP nucleotidohydrolase, EC 3.6.1.19, 3.6.1.23
   H2O + dUTP => PPi + 2 H+ + dUMP  (cytosol)
   Genes: 1600_._18_._peg_._1350

Genes: 1600_._18_._peg_._247, 1600_._18_._peg_._31, 1600_._18_._peg_._160, 1600_._18_._peg_._30, 1600_._18_._peg_._1164, 1600_._18_._peg_._660, 1600_._18_._peg_._104, 1600_._18_._peg_._250, 1600_._18_._peg_._487, 1600_._18_._peg_._1059, 1600_._18_._peg_._33, 1600_._18_._peg_._108, 1600_._18_._peg_._1102, 1600_._18_._peg_._1165, 1600_._18_._peg_._1162, 1600_._18_._peg_._485, 1600_._18_._peg_._513, 1600_._18_._peg_._1163, 1600_._18_._peg_._486, 1600_._18_._peg_._79, 1600_._18_._peg_._80, 1600_._18_._peg_._180, 1600_._18_._peg_._172, 1600_._18_._peg_._349, 1600_._18_._peg_._1350, 1600_._18_._peg_._298, 1600_._18_._peg_._1183, 1600_._18_._peg_._636

Subsystem: Pyrimidine metabolism